# Pinene, camphor and geraniol degradation - Klebsiella pneumoniae subsp. rhinoscleromatis SB3432
KEGG pathway kpr00907
Organism: Klebsiella pneumoniae subsp. rhinoscleromatis SB3432 (Prokaryotes > Bacteria > Enterobacteria > Klebsiella)
Derived from the reference map by orthology, which does not show that the pathway is active here.
Class: Metabolism > Metabolism of terpenoids and polyketides

Reactions:
* Geraniol => Geranial. Geraniol + NADP+ <=> Geranial + NADPH + H+ (R03581, EC 1.1.1.183). Catalysed by alcohol/geraniol dehydrogenase (NADP+): yjgB (KPR_0660).
* 7-Methyl-3-oxo-6-octenoyl-CoA => 5-Methylhex-4-enoyl-CoA. 7-Methyl-3-oxo-6-octenoyl-CoA + CoA <=> 5-Methylhex-4-enoyl-CoA + Acetyl-CoA (R08091, EC 2.3.1.16). Catalysed by acetyl-CoA acyltransferase: fadA (KPR_0288), fadI (KPR_1982).
* (2E)-5-Methylhexa-2,4-dienoyl-CoA => 3-Hydroxy-5-methylhex-4-enoyl-CoA. (2E)-5-Methylhexa-2,4-dienoyl-CoA + H2O <=> 3-Hydroxy-5-methylhex-4-enoyl-CoA (R08093, EC 4.2.1.17). Catalysed by enoyl-CoA hydratase: paaF (KPR_2869); 3-hydroxyacyl-CoA dehydrogenase / enoyl-CoA hydratase / 3-hydroxybutyryl-CoA epimerase: fadJ (KPR_1983); 3-hydroxyacyl-CoA dehydrogenase / enoyl-CoA hydratase / 3-hydroxybutyryl-CoA epimerase / enoyl-CoA isomerase: fadB (KPR_0289).
* 3-Hydroxy-5-methylhex-4-enoyl-CoA => 5-Methyl-3-oxo-4-hexenoyl-CoA. 3-Hydroxy-5-methylhex-4-enoyl-CoA + NAD+ <=> 5-Methyl-3-oxo-4-hexenoyl-CoA + NADH + H+ (R08094, EC 1.1.1.35). Catalysed by 3-hydroxyacyl-CoA dehydrogenase / enoyl-CoA hydratase / 3-hydroxybutyryl-CoA epimerase: fadJ; 3-hydroxyacyl-CoA dehydrogenase / enoyl-CoA hydratase / 3-hydroxybutyryl-CoA epimerase / enoyl-CoA isomerase: fadB.
* 5-Methyl-3-oxo-4-hexenoyl-CoA => 3-Methylcrotonyl-CoA. 5-Methyl-3-oxo-4-hexenoyl-CoA + CoA <=> 3-Methylcrotonyl-CoA + Acetyl-CoA (R08095, EC 2.3.1.16). Catalysed by acetyl-CoA acyltransferase: fadA, fadI.
* cis-2-Methyl-5-isopropylhexa-2,5-dienoyl-CoA => 3-Hydroxy-2,6-dimethyl-5-methylene-heptanoyl-CoA. cis-2-Methyl-5-isopropylhexa-2,5-dienoyl-CoA + H2O <=> 3-Hydroxy-2,6-dimethyl-5-methylene-heptanoyl-CoA (R06411, EC 4.2.1.17). Catalysed by enoyl-CoA hydratase: paaF; 3-hydroxyacyl-CoA dehydrogenase / enoyl-CoA hydratase / 3-hydroxybutyryl-CoA epimerase: fadJ; 3-hydroxyacyl-CoA dehydrogenase / enoyl-CoA hydratase / 3-hydroxybutyryl-CoA epimerase / enoyl-CoA isomerase: fadB.
* trans-2-Methyl-5-isopropylhexa-2,5-dienoyl-CoA => 3-Hydroxy-2,6-dimethyl-5-methylene-heptanoyl-CoA. trans-2-Methyl-5-isopropylhexa-2,5-dienoyl-CoA + H2O <=> 3-Hydroxy-2,6-dimethyl-5-methylene-heptanoyl-CoA (R06412, EC 4.2.1.17). Catalysed by enoyl-CoA hydratase: paaF; 3-hydroxyacyl-CoA dehydrogenase / enoyl-CoA hydratase / 3-hydroxybutyryl-CoA epimerase: fadJ; 3-hydroxyacyl-CoA dehydrogenase / enoyl-CoA hydratase / 3-hydroxybutyryl-CoA epimerase / enoyl-CoA isomerase: fadB.
* Nerol => cis-Citral. Nerol + NADP+ <=> cis-Citral + NADPH + H+ (R08083, EC 1.1.1.183). Catalysed by alcohol/geraniol dehydrogenase (NADP+): yjgB.
